Glycolysis/gluconeogenesis in Eubacterium cylindroides T2-87
Subsystem of AGORA 1.03 Eubacterium cylindroides T2-87, a genome-scale metabolic model of Eubacterium cylindroides T2-87. It holds 24 reactions and 24 genes.

- H2O + Salicin 6-phosphate → 2-(Hydroxymethyl)phenol + D-Glucose 6-phosphate in the cytosol. 6-phospho-beta-glucosidase (EC 3.2.1.86), encoded by g.3100.peg.478 or g.3100.peg.645 or g.3100.peg.17 or g.3100.peg.278.
- D-Glucose 6-phosphate ⇌ beta-D-glucose 6-phosphate in the cytosol. alpha-D-Glucose 6-phosphate ketol-isomerase (EC 5.1.3.15, 5.3.1.9), encoded by g.3100.peg.1829.
- beta-D-glucose 6-phosphate ⇌ D-Fructose 6-phosphate in the cytosol. beta-D-Glucose 6-phosphate ketol-isomerase (EC 5.3.1.9), encoded by g.3100.peg.1829.
- ATP + D-Fructose 6-phosphate → ADP + D-Fructose 1,6-bisphosphate + H+ in the cytosol. Phosphofructokinase (EC 2.7.1.11), encoded by g.3100.peg.1052 and g.3100.peg.1162.
- D-Fructose 1,6-bisphosphate ⇌ Dihydroxyacetone phosphate + Glyceraldehyde 3-phosphate in the cytosol. Fructose-Bisphosphate Aldolase (EC 4.1.2.13), encoded by g.3100.peg.110.
- Dihydroxyacetone phosphate ⇌ Glyceraldehyde 3-phosphate in the cytosol. Triose-Phosphate Isomerase (EC 5.3.1.1), encoded by g.3100.peg.1247.
- Glyceraldehyde 3-phosphate + NAD+ + phosphate ⇌ 3-Phospho-D-glyceroyl phosphate + H+ + NADH in the cytosol. Glyceraldehyde-3-Phosphate Dehydrogenase (EC 1.2.1.12, 1.2.1.59), encoded by g.3100.peg.1627 and g.3100.peg.1529.
- 3-Phospho-D-glycerate + ATP ⇌ 3-Phospho-D-glyceroyl phosphate + ADP in the cytosol. Phosphoglycerate Kinase (EC 2.7.2.3), encoded by g.3100.peg.1583.
- D-Fructose 6-phosphate + Diphosphate → D-Fructose 1,6-bisphosphate + H+ + phosphate in the cytosol. Pyrophosphate--fructose 6-phosphate 1-phosphotransferase, beta subunit (EC 2.7.1.90), encoded by g.3100.peg.1092.
- D-Glucose 6-phosphate ⇌ D-Fructose 6-phosphate in the cytosol. Glucose-6-Phosphate Isomerase (EC 5.3.1.9), encoded by g.3100.peg.1170 or g.3100.peg.1829.
- D-Glucose 1-phosphate ⇌ D-Glucose 6-phosphate in the cytosol. Phosphoglucomutase (EC 5.4.2.2, 5.4.2.5, 5.4.2.8), no gene assigned.
- H2O + Salicin 6-phosphate → 2-(Hydroxymethyl)phenol + beta-D-glucose 6-phosphate in the cytosol. Salicin 6 phosphate glucohydrolase, encoded by g.3100.peg.478 or g.3100.peg.645 or g.3100.peg.17 or g.3100.peg.278.
- Arbutin 6-phosphate + H2O → D-Glucose 6-phosphate + Hydroquinone in the cytosol. Arbutin 6-phosphate glucohydrolase (EC 3.2.1.86), encoded by g.3100.peg.478 or g.3100.peg.645 or g.3100.peg.17 or g.3100.peg.278.
- Arbutin 6-phosphate + H2O → beta-D-glucose 6-phosphate + Hydroquinone in the cytosol. Arbutin 6-phosphate glucohydrolase, encoded by g.3100.peg.478 or g.3100.peg.645 or g.3100.peg.17 or g.3100.peg.278.
- ethanol + NAD+ ⇌ acetaldehyde + H+ + NADH in the cytosol. alcohol dehydrogenase (ethanol) (EC 1.1.1.1, 1.1.1.71), encoded by g.3100.peg.1184 or g.3100.peg.465.
- 6-Phospho-beta-D-glucosyl-(1,4)-D-glucose + H2O → D-Glucose 6-phosphate + D-glucose in the cytosol. 6-phospho-beta-glucosidase, encoded by g.3100.peg.478 or g.3100.peg.645 or g.3100.peg.17 or g.3100.peg.278.
- ATP + D-glucose → ADP + D-Glucose 6-phosphate + H+ in the cytosol. Hexokinase (D-Glucose:ATP) (EC 2.7.1.1, 2.7.1.2), no gene assigned.
- D-Glycerate 2-phosphate ⇌ H2O + Phosphoenolpyruvate in the cytosol. Enolase (EC 4.2.1.11), encoded by g.3100.peg.525 and g.3100.peg.630.
- ADP + H+ + Phosphoenolpyruvate → ATP + pyruvate in the cytosol. Pyruvate Kinase (EC 2.7.1.40), encoded by g.3100.peg.1804.
- (S)-lactate + NAD+ ⇌ H+ + NADH + pyruvate in the cytosol. L-Lactate Dehydrogenase (EC 1.1.1.27), no gene assigned.
- ATP + phosphate + pyruvate → AMP + H+ + Phosphoenolpyruvate + Diphosphate in the cytosol. Pyruvate,phosphate dikinase. (EC 2.7.9.1), encoded by g.3100.peg.201 or g.3100.peg.296.
- ATP + D-Glucose 1-phosphate + H+ → ADP alpha-D-glucoside(2-) + Diphosphate in the cytosol. glucose-1-phosphate adenylyltransferase (EC 2.7.7.27), encoded by g.3100.peg.1676 and unknown gene.
- ATP + D-Tagatose 6-phosphate → ADP + H+ + D-Tagatose 1,6-biphosphate in the cytosol. Phosphofructokinase (EC 2.7.1.11, 2.7.1.144, 2.7.1.56), encoded by g.3100.peg.1052 or g.3100.peg.1162.
- D-Glycerate 2-phosphate ⇌ 3-Phospho-D-glycerate in the cytosol. Phosphoglycerate Mutase (EC 5.4.2.1, 5.4.2.11, 5.4.2.12), encoded by g.3100.peg.186 and g.3100.peg.662.

Genes: g.3100.peg.478, g.3100.peg.645, g.3100.peg.17, g.3100.peg.278, g.3100.peg.1184, g.3100.peg.465, g.3100.peg.525, g.3100.peg.630, g.3100.peg.110, g.3100.peg.1829, g.3100.peg.1627, g.3100.peg.1529, g.3100.peg.1676, g.3100.peg.1052, g.3100.peg.1162, g.3100.peg.1092, g.3100.peg.1170, g.3100.peg.1583, g.3100.peg.186, g.3100.peg.662, g.3100.peg.201, g.3100.peg.296, g.3100.peg.1804, g.3100.peg.1247